One subsystem of 1476973.0 (lanl/friendlyNets), a genome-scale metabolic model of Peptostreptococcaceae bacterium VA2: 6 reactions and 8 genes.
The model file names no subsystems; reactions are grouped by the subsystem or pathway that their identifiers have in BiGG, VMH, KEGG or MetaCyc, so a group may be only a fragment of its pathway.

1. (S)-methylmalonyl-CoA carboxy-lyase (propanoyl-CoA-forming), EC 4.1.1.41, 4.1.1.94, 7.2.4.3
   H+ + D-methylmalonyl-CoA => CO2 + Propionyl-CoA  (cytosol)
   Genes: MCT4585277.1

2. propanoyl-CoA:formate C-propanoyltransferase, EC 2.3.1.-, 2.3.1.54
   CoA + 2-Oxobutyrate <=> Formate + Propionyl-CoA  (cytosol)
   Genes: MCT4585909.1 or MCT4584892.1 or MCT4583946.1

3. glycerone-phosphate phosphate-lyase (methylglyoxal-forming), EC 4.2.3.3
   Glycerone-phosphate => 2-Oxopropanal + Phosphate  (cytosol)
   Genes: MCT4584987.1

4. aldose reductase (methylglyoxal), EC 1.1.1.-
   NADPH + H+ + 2-Oxopropanal <=> Acetol + NADP  (cytosol)
   Genes: MCT4584217.1

5. Acetoacetyl-CoA:acetate CoA-transferase, EC 2.8.3.-, 2.8.3.8
   Acetate + Acetoacetyl-CoA <=> Acetyl-CoA + Acetoacetate  (cytosol)
   Genes: MCT4584991.1 or MCT4584992.1

6. 2-oxobutanoate:ferredoxin 2-oxidoreductase (CoA-propanoylating), EC 1.2.7.1, 1.2.7.2
   CoA + 2-Oxobutyrate + 2 Oxidizedferredoxin => CO2 + H+ + Propionyl-CoA + 2 Reducedferredoxin  (cytosol)

Subsystem: Propanoate metabolism